Pathway: Carbon metabolism - Spiroplasma litorale
KEGG pathway sll01200
Organism: Spiroplasma litorale (Prokaryotes > Bacteria > Mycoplasmatota > Spiroplasma)
Derived from the reference map by orthology, which does not show that the pathway is active here.
Class: Pathway map

Carbon metabolism is the most basic aspect of life. This map presents an overall view of central carbon metabolism, where the number of carbons is shown for each compound denoted by a circle, excluding a cofactor (CoA, CoM, THF, or THMPT) that is replaced by an asterisk. The map contains carbon utilization pathways of glycolysis (map00010), pentose phosphate pathway (map00030), and citrate cycle (map00020), and six known carbon fixation pathways (map00710 and map00720) as well as some pathways of methane metabolism (map00680). The six carbon fixation pathways are: (1) reductive pentose phosphate cycle (Calvin cycle) in plants and cyanobacteria that perform oxygenic photosynthesis, (2) reductive citrate cycle in photosynthetic green sulfur bacteria and some chemolithoautotrophs, (3) 3-hydroxypropionate bi-cycle in photosynthetic green nonsulfur bacteria, two variants of 4-hydroxybutyrate pathways in Crenarchaeota called (4) hydroxypropionate-hydroxybutyrate cycle and (5) dicarboxylate-hydroxybutyrate cycle, and (6) reductive acetyl-CoA pathway in methanogenic bacteria.

[Glycolysis (Embden-Meyerhof pathway), glucose => pyruvate (module M00001, complete in this genome)]
Step 1: alpha-D-Glucose => alpha-D-Glucose 6-phosphate. ATP + alpha-D-Glucose <=> ADP + alpha-D-Glucose 6-phosphate (R01786, EC 2.7.1.2). Catalysed by glucokinase: glk (SLITO_v1c03150).
Step 2: alpha-D-Glucose 6-phosphate <=> D-Fructose 6-phosphate (R13199, EC 5.3.1.9). Catalysed by glucose-6-phosphate isomerase: pgi (SLITO_v1c02300).
Step 3: D-Fructose 6-phosphate => D-Fructose 1,6-bisphosphate. ATP + D-Fructose 6-phosphate <=> ADP + D-Fructose 1,6-bisphosphate (R00756, EC 2.7.1.11). Catalysed by 6-phosphofructokinase 1: pfkA (SLITO_v1c09050).
Step 4: D-Fructose 1,6-bisphosphate <=> Glycerone phosphate + D-Glyceraldehyde 3-phosphate (R01068, EC 4.1.2.13). Catalysed by fructose-bisphosphate aldolase, class II: fbaA (SLITO_v1c10680).
Step 5: Glycerone phosphate <=> D-Glyceraldehyde 3-phosphate. D-Glyceraldehyde 3-phosphate <=> Glycerone phosphate (R01015, EC 5.3.1.1). Catalysed by triosephosphate isomerase (TIM): tpiA (SLITO_v1c09380).
Step 6: D-Glyceraldehyde 3-phosphate <=> 3-Phospho-D-glyceroyl phosphate. D-Glyceraldehyde 3-phosphate + Orthophosphate + NAD+ <=> 3-Phospho-D-glyceroyl phosphate + NADH + H+ (R01061, EC 1.2.1.12). Catalysed by glyceraldehyde 3-phosphate dehydrogenase (phosphorylating): gap (SLITO_v1c01660).
Step 7: 3-Phospho-D-glyceroyl phosphate <=> 3-Phospho-D-glycerate. ATP + 3-Phospho-D-glycerate <=> ADP + 3-Phospho-D-glyceroyl phosphate (R01512, EC 2.7.2.3). Catalysed by phosphoglycerate kinase: pgk (SLITO_v1c01670).
Step 8: 3-Phospho-D-glycerate <=> 2-Phospho-D-glycerate. 2-Phospho-D-glycerate <=> 3-Phospho-D-glycerate (R01518, EC 5.4.2.12). Catalysed by 2,3-bisphosphoglycerate-independent phosphoglycerate mutase: pgm (SLITO_v1c09360).
Step 9: 2-Phospho-D-glycerate <=> Phosphoenolpyruvate. 2-Phospho-D-glycerate <=> Phosphoenolpyruvate + H2O (R00658, EC 4.2.1.11). Catalysed by enolase 1/2/3: eno (SLITO_v1c09100).
Step 10: Phosphoenolpyruvate => Pyruvate. ATP + Pyruvate <=> ADP + Phosphoenolpyruvate (R00200, EC 2.7.1.40). Catalysed by pyruvate kinase: pyk (SLITO_v1c08980), pyk (SLITO_v1c09040).

[Phosphate acetyltransferase-acetate kinase pathway, acetyl-CoA => acetate (module M00579, complete in this genome)]
Step 1: Acetyl-CoA <=> Acetyl phosphate. Acetyl-CoA + Orthophosphate <=> CoA + Acetyl phosphate (R00230, EC 2.3.1.8). Catalysed by phosphate acetyltransferase: pta (SLITO_v1c11130).
Step 2: Acetyl phosphate <=> Acetate. ATP + Acetate <=> ADP + Acetyl phosphate (R00315, EC 2.7.2.1). Catalysed by acetate kinase: ackA (SLITO_v1c11140).

[Reductive pentose phosphate cycle (Calvin cycle) (module M00165, partly present)]
Step 1: CO2 + D-Ribulose 1,5-bisphosphate => 3-Phospho-D-glycerate. Reaction R00024. No gene is listed for this step.
Step 2: 3-Phospho-D-glycerate <=> 3-Phospho-D-glyceroyl phosphate. Reaction R01512 (pgk), as in step 7 of module M00001.
Step 3: 3-Phospho-D-glyceroyl phosphate <=> D-Glyceraldehyde 3-phosphate. Reaction R01061 (gap), as in step 6 of module M00001.
Step 4: D-Glyceraldehyde 3-phosphate <=> Glycerone phosphate. Reaction R01015 (tpiA), as in step 5 of module M00001.
Step 5: D-Glyceraldehyde 3-phosphate + Glycerone phosphate <=> D-Fructose 1,6-bisphosphate. Reaction R01068 (fbaA), as in step 4 of module M00001.
Step 6: D-Fructose 1,6-bisphosphate => D-Fructose 6-phosphate. D-Fructose 1,6-bisphosphate + H2O <=> D-Fructose 6-phosphate + Orthophosphate (R00762, EC 3.1.3.11). Catalysed by fructose-1,6-bisphosphatase II: glpX (SLITO_v1c08410).
Step 7: D-Fructose 6-phosphate + D-Glyceraldehyde 3-phosphate <=> D-Erythrose 4-phosphate + D-Xylulose 5-phosphate (R01067, EC 2.2.1.1). Catalysed by transketolase: tkt (SLITO_v1c04950).
Step 8: D-Erythrose 4-phosphate + Glycerone phosphate => Sedoheptulose 1,7-bisphosphate. Sedoheptulose 1,7-bisphosphate <=> Glycerone phosphate + D-Erythrose 4-phosphate (R01829, EC 4.1.2.13). Catalysed by fructose-bisphosphate aldolase, class II: fbaA.
Step 9: From the product of step 7: D-Erythrose 4-phosphate + D-Fructose 6-phosphate <=> Sedoheptulose 7-phosphate + D-Glyceraldehyde 3-phosphate. Reaction R08575. No gene is listed for this step.
Step 10: From the product of step 8: Sedoheptulose 1,7-bisphosphate => Sedoheptulose 7-phosphate. Reaction R01845. No gene is listed for this step.
Step 11: Sedoheptulose 7-phosphate + D-Glyceraldehyde 3-phosphate <=> D-Ribose 5-phosphate + D-Xylulose 5-phosphate (R01641, EC 2.2.1.1). Catalysed by transketolase: tkt.
Step 12: D-Ribose 5-phosphate <=> D-Ribulose 5-phosphate (R01056, EC 5.3.1.6). Catalysed by ribose 5-phosphate isomerase B: rpiB (SLITO_v1c00410).
Step 13: From the product of step 11: D-Xylulose 5-phosphate <=> D-Ribulose 5-phosphate. D-Ribulose 5-phosphate <=> D-Xylulose 5-phosphate (R01529, EC 5.1.3.1). Catalysed by ribulose-phosphate 3-epimerase: rpe (SLITO_v1c01830).
Step 14: D-Ribulose 5-phosphate => D-Ribulose 1,5-bisphosphate. Reaction R01523. No gene is listed for this step.

[Pentose phosphate pathway (Pentose phosphate cycle) (module M00004, partly present)]
Step 1: beta-D-Glucose 6-phosphate => D-Glucono-1,5-lactone 6-phosphate. Reaction R02736 or R10907. No gene is listed for this step.
Step 2: D-Glucono-1,5-lactone 6-phosphate => 6-Phospho-D-gluconate. Reaction R02035. No gene is listed for this step.
Step 3: 6-Phospho-D-gluconate => D-Ribulose 5-phosphate. 6-Phospho-D-gluconate + NADP+ <=> D-Ribulose 5-phosphate + CO2 + NADPH + H+ (R01528, EC 1.1.1.44). Catalysed by 6-phosphogluconate dehydrogenase: gnd (SLITO_v1c05560). Alternatively: 6-Phospho-D-gluconate + NAD+ <=> D-Ribulose 5-phosphate + CO2 + NADH + H+ (R10221, EC 1.1.1.343). Catalysed by 6-phosphogluconate dehydrogenase: gnd.
Step 4: D-Ribulose 5-phosphate <=> D-Xylulose 5-phosphate. Reaction R01529 (rpe), as in step 13 of module M00165.
Step 5: From the product of step 3: D-Ribulose 5-phosphate <=> D-Ribose 5-phosphate. Reaction R01056 (rpiB), as in step 12 of module M00165.
Step 6: D-Ribose 5-phosphate + D-Xylulose 5-phosphate <=> Sedoheptulose 7-phosphate + D-Glyceraldehyde 3-phosphate. Reaction R01641 (tkt), as in step 11 of module M00165.
Step 7: Sedoheptulose 7-phosphate + D-Glyceraldehyde 3-phosphate <=> D-Erythrose 4-phosphate + D-Fructose 6-phosphate. Reaction R08575. No gene is listed for this step.
Step 8: D-Erythrose 4-phosphate + D-Xylulose 5-phosphate <=> D-Fructose 6-phosphate + D-Glyceraldehyde 3-phosphate. Reaction R01067 (tkt), as in step 7 of module M00165.
Step 9: D-Fructose 6-phosphate <=> alpha-D-Glucose 6-phosphate. Reaction R13199 (pgi), as in step 2 of module M00001.
Step 10: alpha-D-Glucose 6-phosphate <=> beta-D-Glucose 6-phosphate (R02739, EC 5.3.1.9). Catalysed by glucose-6-phosphate isomerase: pgi.

[Further reactions]
  Glycine => Ammonia. Glycine + Tetrahydrofolate + NAD+ <=> 5,10-Methylenetetrahydrofolate + Ammonia + CO2 + NADH + H+ (R01221, EC 1.4.1.27). Catalysed by dihydrolipoyl dehydrogenase: pdhD (SLITO_v1c04390).
  Formate + Tetrahydrofolate => 10-Formyltetrahydrofolate. Tetrahydrofolate + Formate + ATP <=> ADP + Orthophosphate + 10-Formyltetrahydrofolate (R00943, EC 6.3.4.3). Catalysed by formate--tetrahydrofolate ligase: fhs (SLITO_v1c09440).
  10-Formyltetrahydrofolate => 5,10-Methenyltetrahydrofolate. 5,10-Methenyltetrahydrofolate + H2O <=> 10-Formyltetrahydrofolate + H+ (R01655, EC 3.5.4.9). Catalysed by methylenetetrahydrofolate dehydrogenase (NADP+) / methenyltetrahydrofolate cyclohydrolase: folD (SLITO_v1c09450).
  5,10-Methenyltetrahydrofolate => 5,10-Methylenetetrahydrofolate. 5,10-Methylenetetrahydrofolate + NADP+ <=> 5,10-Methenyltetrahydrofolate + NADPH (R01220, EC 1.5.1.5). Catalysed by methylenetetrahydrofolate dehydrogenase (NADP+) / methenyltetrahydrofolate cyclohydrolase: folD.
  Dihydrolipoylprotein => Lipoylprotein. Dihydrolipoylprotein + NAD+ <=> Lipoylprotein + NADH + H+ (R03815, EC 1.8.1.4). Catalysed by dihydrolipoyl dehydrogenase: pdhD.
  D-Ribose 5-phosphate <=> 5-Phospho-alpha-D-ribose 1-diphosphate. ATP + D-Ribose 5-phosphate <=> AMP + 5-Phospho-alpha-D-ribose 1-diphosphate (R01049, EC 2.7.6.1). Catalysed by ribose-phosphate pyrophosphokinase: prs (SLITO_v1c10930).
  Pyruvate => Acetyl-CoA. Pyruvate + CoA + NAD+ <=> Acetyl-CoA + CO2 + NADH + H+ (R00209, EC 1.2.1.104). Catalysed by pyruvate dehydrogenase E1 component subunit alpha: pdhA (SLITO_v1c04360); pyruvate dehydrogenase E1 component subunit beta: pdhB (SLITO_v1c04370); dihydrolipoyl dehydrogenase: pdhD; pyruvate dehydrogenase E2 component (dihydrolipoyllysine-residue acetyltransferase): pdhC (SLITO_v1c04380).
  D-Glyceraldehyde 3-phosphate => 3-Phospho-D-glycerate. D-Glyceraldehyde 3-phosphate + NADP+ + H2O <=> 3-Phospho-D-glycerate + NADPH + H+ (R01058, EC 1.2.1.9). Catalysed by glyceraldehyde-3-phosphate dehydrogenase (NADP+): gapN (SLITO_v1c02340).
  2-Oxoglutarate => Succinyl-CoA. 2-Oxoglutarate + CoA + NAD+ <=> Succinyl-CoA + CO2 + NADH + H+ (R08549, EC 1.2.1.105). Catalysed by dihydrolipoyl dehydrogenase: pdhD.
  alpha-D-Glucose 6-phosphate <=> beta-D-Fructose 6-phosphate (R02740, EC 5.3.1.9). Catalysed by glucose-6-phosphate isomerase: pgi.
  L-Serine => Ammonia + Pyruvate. L-Serine <=> Pyruvate + Ammonia (R00220, EC 4.3.1.19). Catalysed by threonine dehydratase: tdcB (SLITO_v1c08870).

[Modules complete in this genome]
  Glycolysis, core module involving three-carbon compounds (M00002)
  PRPP biosynthesis, ribose-5P => PRPP (M00005)
  Glycolysis (Embden-Meyerhof pathway), glucose => pyruvate (M00001)
  Phosphate acetyltransferase-acetate kinase pathway, acetyl-CoA => acetate (M00579)
  Pyruvate oxidation, pyruvate => acetyl-CoA (M00307)
